Pathway: 2-Oxocarboxylic acid metabolism - Spiroplasma cantharicola
KEGG pathway scj01210
Organism: Spiroplasma cantharicola (Prokaryotes > Bacteria > Mycoplasmatota > Spiroplasma)
The steps and any description are KEGG's general ones. This genome's genes are matched to them by orthology.
Class: Pathway map

Reactions:
2-Oxoglutarate => Succinyl-CoA. 2-Oxoglutarate + CoA + NAD+ <=> Succinyl-CoA + CO2 + NADH + H+ (R08549, EC 1.2.1.105). Catalysed by dihydrolipoyl dehydrogenase: pdhD (SCANT_v1c09500).
2-Oxoadipate => Glutaryl-CoA. 2-Oxoadipate + CoA + NAD+ <=> Glutaryl-CoA + CO2 + NADH + H+ (R01933, EC 1.2.1.-). Catalysed by dihydrolipoyl dehydrogenase: pdhD.
Pyruvate => Acetyl-CoA. Pyruvate + CoA + NAD+ <=> Acetyl-CoA + CO2 + NADH + H+ (R00209, EC 1.2.1.104). Catalysed by pyruvate dehydrogenase E1 component subunit alpha: pdhA (SCANT_v1c09530); pyruvate dehydrogenase E1 component subunit beta: pdhB (SCANT_v1c09520); dihydrolipoyl dehydrogenase: pdhD; pyruvate dehydrogenase E2 component (dihydrolipoyllysine-residue acetyltransferase): pdhC (SCANT_v1c09510).
3-Methyl-2-oxobutanoic acid => 2-Methylpropanoyl-CoA. 3-Methyl-2-oxobutanoic acid + CoA + NAD+ <=> 2-Methylpropanoyl-CoA + CO2 + NADH + H+ (R01210, EC 1.2.1.25). Catalysed by dihydrolipoyl dehydrogenase: pdhD.
(S)-3-Methyl-2-oxopentanoic acid => (S)-2-Methylbutanoyl-CoA. (S)-3-Methyl-2-oxopentanoic acid + CoA + NAD+ <=> (S)-2-Methylbutanoyl-CoA + CO2 + NADH + H+ (R03171, EC 1.2.1.25). Catalysed by dihydrolipoyl dehydrogenase: pdhD.
4-Methyl-2-oxopentanoate => 3-Methylbutanoyl-CoA. 4-Methyl-2-oxopentanoate + CoA + NAD+ <=> 3-Methylbutanoyl-CoA + CO2 + NADH + H+ (R01651, EC 1.2.1.25). Catalysed by dihydrolipoyl dehydrogenase: pdhD.

Modules complete in this genome:
Pyruvate oxidation, pyruvate => acetyl-CoA (M00307)
